Path2Models BMID000000142055: N-Glycan biosynthesis
Organism: Pseudomonas denitrificans ATCC 13867
1 reaction and 1 gene.
The model assigns no subsystems; reactions are grouped by the KEGG pathway of their KEGG reaction, so a group may be only a fragment of its pathway. Arrows are two-way because the pipeline did not curate directions.

1. GDPmannose:dolichyl-phosphate O-beta-D-mannosyltransferase (MNXR59218_i), EC 2.4.1.83
   H(+) + GDP-alpha-D-mannose + Dolichyl phosphate <-> Dolichyl phosphate D-mannose + GDP(2-)  (intracellular)
   Genes: H681_01085
   KEGG R01009